AGORA2 Klebsiella pneumoniae UHKPC32: Beta-alanine metabolism
Organism: Klebsiella pneumoniae UHKPC32
8 reactions and 29 genes.
Reactions are grouped by the subsystem they have in other AGORA2 strains.

- 4-Aminobutanal + Water + Nicotinamide adenine dinucleotide -> 4-Aminobutanoate + 2 proton + Nicotinamide adenine dinucleotide - reduced in the cytoplasm. Aminobutyraldehyde Dehydrogenase (EC 1.2.1.-, 1.2.1.19, 1.2.1.3), encoded by HK48_RS09255 or WP_004151810.1 or WP_004151779.1 or WP_004151035.1 or WP_004151568.1 or WP_004152003.1 or WP_004150814.1 or WP_002915818.1 or WP_002901243.1 or HK48_RS10220 or HK48_RS15550 or HK48_RS16510 or HK48_RS16490 or HK48_RS02665 or HK48_RS24315 or WP_002913227.1 or WP_002920570.1 or WP_002905425.1 or HK48_RS05205.
- 4-Aminobutanal + Water + Nicotinamide adenine dinucleotide phosphate <-> 4-Aminobutanoate + 2 proton + Nicotinamide adenine dinucleotide phosphate - reduced in the cytoplasm. 4-Aminobutyraldehyde:nad[c]+ oxidoreductase (EC 1.2.1.3), encoded by WP_002901243.1 or HK48_RS10220 or WP_002915818.1 or HK48_RS15550 or WP_004151035.1 or WP_004151810.1 or WP_004151779.1 or HK48_RS09255 or WP_004152003.1 or WP_004150814.1 or WP_004151568.1.
- L-aspartate + proton -> beta-alanine + Carbon dioxide in the cytoplasm. Aspartate 1-Decarboxylase (EC 4.1.1.11, 4.1.1.15), encoded by 1284822.3.4918.peg.
- Anserine + Water <-> 3-Methylhistidine + beta-alanine in the cytoplasm. beta-Alanyl-N(pai)-methyl-L-histidine hydrolase, encoded by WP_004152060.1.
- beta-Alanopine + Water + Nicotinamide adenine dinucleotide <-> beta-alanine + proton + Nicotinamide adenine dinucleotide - reduced + Pyruvate in the cytoplasm. N-(D-1-carboxyethyl)-beta-alanine:NAD+ oxidoreductase(beta-alanine-forming), encoded by WP_002888320.1 or HK48_RS0127680 or HK48_RS25920 or WP_002894255.1.
- Water + N-Acetyl-beta-alanine <-> Acetate + beta-alanine in the cytoplasm. N-Acetyl-beta-alanine amidohydrolase, encoded by WP_002894747.1 or HK48_RS00610.
- beta-Alanyl-CoA <-> proton + Ammonium + acryloyl-CoA(4-) in the cytoplasm. beta-Alanyl-CoA cmmonia-lyase, encoded by HK48_RS00425 or WP_004146283.1.
- beta-Aminopropion aldehyde + Water + Nicotinamide adenine dinucleotide -> beta-alanine + 2 proton + Nicotinamide adenine dinucleotide - reduced in the cytoplasm. Beta-Aminopropion Aldehyde:NAD+ Oxidoreductase, encoded by HK48_RS09255 or WP_004151810.1 or WP_004151779.1 or WP_004151035.1 or WP_004150814.1 or WP_004152003.1 or WP_004151568.1 or WP_002901243.1 or HK48_RS10220 or WP_002915818.1 or HK48_RS15550 or HK48_RS05205.